One subsystem of iJR904 (mtefagh/sparseQFCA.jl), a genome-scale metabolic model of Escherichia coli str. K-12 substr. MG1655: 6 reactions and 46 genes.
The model file names no subsystems; reactions are grouped by the subsystem or pathway that their identifiers have in BiGG, VMH, KEGG or MetaCyc, so a group may be only a fragment of its pathway.

- D-Lactate + NAD+ <-> H+ + NADH + Pyruvate in the cytosol. D-lactate dehydrogenase (EC 1.1.1.28), encoded by dld.
- 2.93982e-13 2-Hydroxy-3-oxopropanoate [cytosol] + 9.09061e-17 2-keto-4-methylthiobutyrate [cytosol] + 2.6969e-18 C'-(3-Indolyl)-glycerol 3-phosphate [cytosol] + 5.11591e-13 3-Methyl-2-oxobutanoate [cytosol] + Acetyl-CoA [cytosol] + 5.11591e-13 L-Alanine [cytosol] + 0.0478665 ATP C10H12N5O13P3 [cytosol] + 1.01267e-18 DUMP C9H11N2O8P [cytosol] + 92000 FAD [cytosol] + 5.48759e-13 Alpha-D-Galactose 1-phosphate [cytosol] + 2.25488 D-Glucose [cytosol] + 9.09061e-17 L-Glutamate [cytosol] + 0.0192903 GTP C10H12N5O14P3 [cytosol] + 4.64486e-15 H2O [cytosol] + 93686.4 H+ [extracellular space] + 5.5713e-17 Indole [cytosol] + 1.01267e-18 5,10-Methylenetetrahydrofolate [cytosol] + 2 NADH [cytosol] + 1.08704 5-Phospho-alpha-D-ribose 1-diphosphate [cytosol] + 5.84099e-17 L-Serine [cytosol] + 92000 Succinate [cytosol] + L-Threonine [cytosol] + 2.22045e-16 Reduced thioredoxin [cytosol] + 1.55753 Tetradecanoate (n-C14:0) [extracellular space] + 3.55366e-14 L-Tyrosine [cytosol] + 2.18826e-19 UDP-N-acetyl-D-glucosamine [cytosol] + 2.18826e-19 Undecaprenyl-diphospho-N-acetylmuramoyl-L-alanyl-D-glutamyl-meso-2,6-diaminopimeloyl-D-alanyl-D-alanine [cytosol] + 5.48759e-13 UDPglucose [cytosol] + 93666.7 Uracil [extracellular space] + 13.6992 Uridine [extracellular space] + 2.22045e-16 UTP C9H11N2O15P3 [cytosol] + 8.4522 Xanthine [extracellular space] + 2.93139 Xanthosine [cytosol] + 2.43655e-05 D-Xylose [cytosol] + 5.17221e-15 D-Xylose [extracellular space] + 0.0478421 D-Xylulose [cytosol] <-> 2-Oxobutanoate [cytosol] + 0.0478665 ADP C10H12N5O10P2 [cytosol] + 9.09061e-17 2-Oxoglutarate [cytosol] + CoA [cytosol] + 1.01267e-18 7,8-Dihydrofolate [cytosol] + 1.01267e-18 DTMP C10H13N2O8P [cytosol] + 2.22045e-16 DUTP C9H11N2O14P3 [cytosol] + 92000 FADH2 [cytosol] + 2.25488 D-Fructose [cytosol] + 92000 Fumarate [cytosol] + 5.48759e-13 D-Glucose 1-phosphate [cytosol] + 2.6969e-18 Glyceraldehyde 3-phosphate [cytosol] + 0.0192903 GDP C10H12N5O11P2 [cytosol] + 2.93982e-13 (R)-Glycerate [cytosol] + 93684.5 H+ [cytosol] + 9.09061e-17 L-Methionine [cytosol] + 2 NAD+ [cytosol] + Ammonium [cytosol] + 4.92531e-15 Phosphate [cytosol] + 1.08704 Diphosphate [cytosol] + 5.11591e-13 Pyruvate [cytosol] + 2.22045e-16 Oxidized thioredoxin [cytosol] + 5.84099e-17 L-Tryptophan [cytosol] + 1.55753 Tetradecanoate (n-C14:0) [cytosol] + 3.55366e-14 L-Tyrosine [extracellular space] + 2.18826e-19 Undecaprenyl-diphospho-N-acetylmuramoyl-(N-acetylglucosamine)-L-ala-D-glu-meso-2,6-diaminopimeloyl-D-ala-D-ala [cytosol] + 2.18826e-19 UDP C9H11N2O12P2 [cytosol] + 5.48759e-13 UDPgalactose [cytosol] + 0.588159 UMP C9H11N2O9P [cytosol] + 93666.1 Uracil [cytosol] + 13.6799 Uridine [cytosol] + 5.1159e-13 L-Valine [cytosol] + 6.44413e-19 L-Valine [extracellular space] + 7.93403 Xanthine [cytosol] + 0.518171 Xanthosine 5'-phosphate [cytosol] + 2.93139 Xanthosine [extracellular space] + 0.0478665 D-Xylulose 5-phosphate [cytosol]. Acetaldehyde dehydrogenase, encoded by adhE and nrdD and sdhC and sdhD and sdhA and sdhB and ilvA and thyA and trpA and trpB and trpA and trpB and garR and fadL and tyrP and murG and galT and upp and uraA and udk and nupG and xapB and livF and livG and livM and livH and livJ and brnQ and avtA and xanP and gpt and xapB and xylA and xylA and xylB and xylF and xylG and xylH and xylE.
- 4.66005e-13 2-Hydroxy-3-oxopropanoate [cytosol] + 1.73195e-14 2-keto-4-methylthiobutyrate [cytosol] + 1.43918e-16 C'-(3-Indolyl)-glycerol 3-phosphate [cytosol] + 4.83379e-15 3-Methyl-2-oxobutanoate [cytosol] + Acetate [cytosol] + 4.83379e-15 L-Alanine [cytosol] + 1.20756 ATP C10H12N5O13P3 [cytosol] + CoA [cytosol] + 0.2 DUMP C9H11N2O8P [cytosol] + 92000 FAD [cytosol] + 4.7543e-13 Alpha-D-Galactose 1-phosphate [cytosol] + 2.25488 D-Glucose [cytosol] + 1.73195e-14 L-Glutamate [cytosol] + 0.000708789 GTP C10H12N5O14P3 [cytosol] + 26.3049 H+ [extracellular space] + 2.61995e-15 Indole [cytosol] + 1.28415e-16 5,10-Methylenetetrahydrofolate [cytosol] + 4.66005e-13 NADH [cytosol] + 8.68952 5-Phospho-alpha-D-ribose 1-diphosphate [cytosol] + 2.76387e-15 L-Serine [cytosol] + 92000 Succinate [cytosol] + 7.92948e-16 L-Threonine [cytosol] + 3.12976e-14 Reduced thioredoxin [cytosol] + 0.985893 Tetradecanoate (n-C14:0) [extracellular space] + 1.07804e-16 L-Tyrosine [cytosol] + 2.09735e-17 UDP-N-acetyl-D-glucosamine [cytosol] + 2.09735e-17 Undecaprenyl-diphospho-N-acetylmuramoyl-L-alanyl-D-glutamyl-meso-2,6-diaminopimeloyl-D-alanyl-D-alanine [cytosol] + 4.7543e-13 UDPglucose [cytosol] + 1.26332 Uracil [cytosol] + 1.15668e-13 Uracil [extracellular space] + 21.0244 Uridine [extracellular space] + 2.42834e-15 UTP C9H11N2O15P3 [cytosol] + 2.97957 Xanthine [cytosol] + 4.44663 Xanthine [extracellular space] + 0.151977 Xanthosine [cytosol] + 2.04136e-05 D-Xylose [cytosol] + 2.38422e-16 D-Xylose [extracellular space] + 0.00753979 D-Xylulose [cytosol] <-> 7.92948e-16 2-Oxobutanoate [cytosol] + Acetyl-CoA [cytosol] + 1.20756 ADP C10H12N5O10P2 [cytosol] + 1.73195e-14 2-Oxoglutarate [cytosol] + 2.88693e-14 DGTP C10H12N5O13P3 [cytosol] + 1.28415e-16 7,8-Dihydrofolate [cytosol] + 1.28415e-16 DTMP C10H13N2O8P [cytosol] + 0.2 DUDP C9H11N2O11P2 [cytosol] + 2.42834e-15 DUTP C9H11N2O14P3 [cytosol] + 92000 FADH2 [cytosol] + 2.25488 D-Fructose [cytosol] + 92000 Fumarate [cytosol] + 4.7543e-13 D-Glucose 1-phosphate [cytosol] + 1.43918e-16 Glyceraldehyde 3-phosphate [cytosol] + 0.000708789 GDP C10H12N5O11P2 [cytosol] + 4.66005e-13 (R)-Glycerate [cytosol] + 3.40599e-14 H2O [cytosol] + 26.3132 H+ [cytosol] + 1.73195e-14 L-Methionine [cytosol] + 4.66005e-13 NAD+ [cytosol] + 7.92948e-16 Ammonium [cytosol] + Phosphate [cytosol] + 8.68952 Diphosphate [cytosol] + 4.83379e-15 Pyruvate [cytosol] + 3.12976e-14 Oxidized thioredoxin [cytosol] + 2.76387e-15 L-Tryptophan [cytosol] + 0.985893 Tetradecanoate (n-C14:0) [cytosol] + 1.07804e-16 L-Tyrosine [extracellular space] + 2.09735e-17 Undecaprenyl-diphospho-N-acetylmuramoyl-(N-acetylglucosamine)-L-ala-D-glu-meso-2,6-diaminopimeloyl-D-ala-D-ala [cytosol] + 2.09735e-17 UDP C9H11N2O12P2 [cytosol] + 4.7543e-13 UDPgalactose [cytosol] + 1.26403 UMP C9H11N2O9P [cytosol] + 21.0237 Uridine [cytosol] + 4.83366e-15 L-Valine [cytosol] + 1.30085e-19 L-Valine [extracellular space] + 7.4262 Xanthosine 5'-phosphate [cytosol] + 0.151977 Xanthosine [extracellular space] + 0.0075602 D-Xylulose 5-phosphate [cytosol]. Acetate kinase (EC 2.7.2.1, 2.7.2.15), encoded by tdcD and eutD and nrdD and nrdD and sdhC and sdhD and sdhA and sdhB and ilvA and thyA and trpA and trpB and trpA and trpB and garR and fadL and tyrP and murG and galT and upp and uraA and pyrH and udk and nupG and xapB and livF and livG and livM and livH and livJ and brnQ and avtA and xanP and gpt and xapB and xylA and xylA and xylB and xylF and xylG and xylH and xylE.
- CoA + Pyruvate -> Acetyl-CoA + Formate in the cytosol. Pyruvate formate lyase (EC 2.3.1.54), encoded by pflD and pflC.
- 1 2-Hydroxy-3-oxopropanoate [cytosol] + 2.0156 2-keto-4-methylthiobutyrate [cytosol] + 1.43918e-16 C'-(3-Indolyl)-glycerol 3-phosphate [cytosol] + 2.00161e-13 3-Methyl-2-oxobutanoate [cytosol] + Acetaldehyde [cytosol] + 2.00161e-13 L-Alanine [cytosol] + 2.24787 ATP C10H12N5O13P3 [cytosol] + CoA [cytosol] + 0.2 DUMP C9H11N2O8P [cytosol] + FAD [cytosol] + 3.79816e-13 Alpha-D-Galactose 1-phosphate [cytosol] + 1.41261 D-Glucose [cytosol] + 2.0156 L-Glutamate [cytosol] + 4.95866e-14 GTP C10H12N5O14P3 [cytosol] + 12.8419 H+ [extracellular space] + 1.69889e-16 Indole [cytosol] + 4.90263e-16 5,10-Methylenetetrahydrofolate [cytosol] + 1 Ammonium [cytosol] + Nicotinate D-ribonucleotide [cytosol] + 2.1867 5-Phospho-alpha-D-ribose 1-diphosphate [cytosol] + Putrescine [cytosol] + 3.13807e-16 L-Serine [cytosol] + Succinate [cytosol] + 1.5859e-15 L-Threonine [cytosol] + 5.04609e-14 Reduced thioredoxin [cytosol] + 1.43694 Tetradecanoate (n-C14:0) [extracellular space] + 6.61973e-15 L-Tyrosine [cytosol] + 2.91768e-19 UDP-N-acetyl-D-glucosamine [cytosol] + 2.91768e-19 Undecaprenyl-diphospho-N-acetylmuramoyl-L-alanyl-D-glutamyl-meso-2,6-diaminopimeloyl-D-alanyl-D-alanine [cytosol] + 3.79816e-13 UDPglucose [cytosol] + 0.142244 Uracil [cytosol] + 1.57583e-13 Uracil [extracellular space] + 1.04878 Uridine [extracellular space] + 8.88178e-16 UTP C9H11N2O15P3 [cytosol] + 11.563 Xanthine [extracellular space] + 0.206823 Xanthosine [cytosol] + 4.45665e-05 D-Xylose [cytosol] + 5.6712e-15 D-Xylose [extracellular space] + 0.0478219 D-Xylulose [cytosol] -> 1.5859e-15 2-Oxobutanoate [cytosol] + Acetyl-CoA [cytosol] + 0.247867 ADP C10H12N5O10P2 [cytosol] + 2.0156 2-Oxoglutarate [cytosol] + AMP C10H12N5O7P [cytosol] + 4.95727e-14 DGTP C10H12N5O13P3 [cytosol] + 4.90263e-16 7,8-Dihydrofolate [cytosol] + 4.90263e-16 DTMP C10H13N2O8P [cytosol] + 0.2 DUDP C9H11N2O11P2 [cytosol] + 8.88178e-16 DUTP C9H11N2O14P3 [cytosol] + FADH2 [cytosol] + 1.41261 D-Fructose [cytosol] + Fumarate [cytosol] + 3.79816e-13 D-Glucose 1-phosphate [cytosol] + 1.43918e-16 Glyceraldehyde 3-phosphate [cytosol] + 1.38778e-17 GDP C10H12N5O11P2 [cytosol] + 1 (R)-Glycerate [cytosol] + 4.53028e-14 H2O [cytosol] + 12.8897 H+ [cytosol] + 2.0156 L-Methionine [cytosol] + 1 NAD+ [cytosol] + 8.14682e-13 NADH [cytosol] + 5.47192e-15 Phosphate [cytosol] + 4.1867 Diphosphate [cytosol] + Putrescine [extracellular space] + 2.00161e-13 Pyruvate [cytosol] + 5.04609e-14 Oxidized thioredoxin [cytosol] + 3.13807e-16 L-Tryptophan [cytosol] + 1.43694 Tetradecanoate (n-C14:0) [cytosol] + 6.61973e-15 L-Tyrosine [extracellular space] + 2.91768e-19 Undecaprenyl-diphospho-N-acetylmuramoyl-(N-acetylglucosamine)-L-ala-D-glu-meso-2,6-diaminopimeloyl-D-ala-D-ala [cytosol] + 2.91768e-19 UDP C9H11N2O12P2 [cytosol] + 3.79816e-13 UDPgalactose [cytosol] + 0.142244 UMP C9H11N2O9P [cytosol] + 1.04878 Uridine [cytosol] + 2.00161e-13 L-Valine [cytosol] + 2.97467e-19 L-Valine [extracellular space] + 9.5185 Xanthine [cytosol] + 2.04446 Xanthosine 5'-phosphate [cytosol] + 0.206823 Xanthosine [extracellular space] + 0.0478665 D-Xylulose 5-phosphate [cytosol]. Acetaldehyde dehydrogenase (acetylating) (EC 1.2.1.10), encoded by mhpF and nadE and nadD and potE and nrdD and nrdD and sdhC and sdhD and sdhA and sdhB and ilvA and thyA and trpA and trpB and trpA and trpB and garR and fadL and tyrP and murG and galT and upp and uraA and pyrH and udk and nupG and xapB and livF and livG and livM and livH and livJ and brnQ and avtA and xanP and gpt and xapB and xylA and xylA and xylB and xylF and xylG and xylH and xylE.
- 4.26535e-14 2-Hydroxy-3-oxopropanoate [cytosol] + 4.40543e-15 2-keto-4-methylthiobutyrate [cytosol] + 1.11022e-16 C'-(3-Indolyl)-glycerol 3-phosphate [cytosol] + 187.599 3-Methyl-2-oxobutanoate [cytosol] + Acetate [cytosol] + 187.599 L-Alanine [cytosol] + 1.01373 ATP C10H12N5O13P3 [cytosol] + CoA [cytosol] + 1.33039e-16 DUMP C9H11N2O8P [cytosol] + 92000 FAD [cytosol] + 1.45262e-12 Alpha-D-Galactose 1-phosphate [cytosol] + 1.81715 D-Glucose [cytosol] + 4.40543e-15 L-Glutamate [cytosol] + 0.0465283 GTP C10H12N5O14P3 [cytosol] + 71.0399 H+ [extracellular space] + 1.33039e-16 5,10-Methylenetetrahydrofolate [cytosol] + 4.26535e-14 NADH [cytosol] + 2.71398 5-Phospho-alpha-D-ribose 1-diphosphate [cytosol] + 4.34952e-17 L-Serine [cytosol] + 92000 Succinate [cytosol] + 7.92948e-16 L-Threonine [cytosol] + 2.91232e-14 Reduced thioredoxin [cytosol] + 0.205936 Tetradecanoate (n-C14:0) [extracellular space] + 2.97783e-14 L-Tyrosine [cytosol] + 2.81491e-18 UDP-N-acetyl-D-glucosamine [cytosol] + 2.81491e-18 Undecaprenyl-diphospho-N-acetylmuramoyl-L-alanyl-D-glutamyl-meso-2,6-diaminopimeloyl-D-alanyl-D-alanine [cytosol] + 1.45262e-12 UDPglucose [cytosol] + 1 Uracil [extracellular space] + 70.0668 Uridine [extracellular space] + 8.88178e-16 UTP C9H11N2O15P3 [cytosol] + 1.76336 Xanthine [cytosol] + 0.58194 Xanthine [extracellular space] + 0.81473 Xanthosine [cytosol] + 0.000124583 D-Xylose [cytosol] + 9.16485e-15 D-Xylose [extracellular space] + 0.0136091 D-Xylulose [cytosol] -> 7.92948e-16 2-Oxobutanoate [cytosol] + Acetyl-CoA [cytosol] + 0.0137337 ADP C10H12N5O10P2 [cytosol] + 4.40543e-15 2-Oxoglutarate [cytosol] + AMP C10H12N5O7P [cytosol] + 2.82351e-14 DGTP C10H12N5O13P3 [cytosol] + 1.33039e-16 7,8-Dihydrofolate [cytosol] + 1.33039e-16 DTMP C10H13N2O8P [cytosol] + 8.88178e-16 DUTP C9H11N2O14P3 [cytosol] + 92000 FADH2 [cytosol] + 1.81715 D-Fructose [cytosol] + 92000 Fumarate [cytosol] + 1.45262e-12 D-Glucose 1-phosphate [cytosol] + 1.11022e-16 Glyceraldehyde 3-phosphate [cytosol] + 0.0465283 GDP C10H12N5O11P2 [cytosol] + 4.26535e-14 (R)-Glycerate [cytosol] + 2.00032e-14 H2O [cytosol] + 71.1002 H+ [cytosol] + 6.75271e-17 Indole [cytosol] + 4.40543e-15 L-Methionine [cytosol] + 4.26535e-14 NAD+ [cytosol] + 7.92948e-16 Ammonium [cytosol] + 9.16354e-15 Phosphate [cytosol] + 3.71398 Diphosphate [cytosol] + 187.599 Pyruvate [cytosol] + 2.91232e-14 Oxidized thioredoxin [cytosol] + 4.34952e-17 L-Tryptophan [cytosol] + 0.205936 Tetradecanoate (n-C14:0) [cytosol] + 2.97783e-14 L-Tyrosine [extracellular space] + 2.81491e-18 Undecaprenyl-diphospho-N-acetylmuramoyl-(N-acetylglucosamine)-L-ala-D-glu-meso-2,6-diaminopimeloyl-D-ala-D-ala [cytosol] + 2.81491e-18 UDP C9H11N2O12P2 [cytosol] + 1.45262e-12 UDPgalactose [cytosol] + 0.415208 UMP C9H11N2O9P [cytosol] + 0.631321 Uracil [cytosol] + 70.0202 Uridine [cytosol] + 187.599 L-Valine [cytosol] + 2.03726e-18 L-Valine [extracellular space] + 2.3453 Xanthosine 5'-phosphate [cytosol] + 0.81473 Xanthosine [extracellular space] + 0.0137337 D-Xylulose 5-phosphate [cytosol]. Acetyl-CoA synthetase (EC 6.2.1.1), encoded by acs and nrdD and nrdD and sdhC and sdhD and sdhA and sdhB and ilvA and thyA and trpA and trpB and trpA and trpB and garR and fadL and tyrP and murG and galT and upp and uraA and udk and nupG and xapB and livF and livG and livM and livH and livJ and brnQ and avtA and xanP and gpt and xapB and xylA and xylA and xylB and xylF and xylG and xylH and xylE.

Subsystem: Pyruvate metabolism